A KEGG organism pathway
Organism: Hymenobacter oligotrophus (Prokaryotes > Bacteria > Bacteroidota > Hymenobacter)
Genes are placed on KEGG's reference pathway by orthology. The organism may not use every step.

[Reaction sequence 1]
1) Sedoheptulose 7-phosphate <=> D-glycero-beta-D-manno-Heptose 7-phosphate (R05645, EC 5.3.1.28). Catalysed by D-sedoheptulose 7-phosphate isomerase: D3Y59_15670.
2) D-glycero-beta-D-manno-Heptose 7-phosphate => D-glycero-beta-D-manno-Heptose 1,7-bisphosphate. ATP + D-glycero-beta-D-manno-Heptose 7-phosphate <=> ADP + D-glycero-beta-D-manno-Heptose 1,7-bisphosphate (R05646, EC 2.7.1.167). Catalysed by D-glycero-beta-D-manno-heptose-7-phosphate kinase: D3Y59_08220.
3) D-glycero-beta-D-manno-Heptose 1,7-bisphosphate => D-glycero-beta-D-manno-Heptose 1-phosphate. D-glycero-beta-D-manno-Heptose 1,7-bisphosphate + H2O <=> D-glycero-beta-D-manno-Heptose 1-phosphate + Orthophosphate (R05647, EC 3.1.3.82). Catalysed by D-glycero-D-manno-heptose 1,7-bisphosphate phosphatase: D3Y59_01220.
4) D-glycero-beta-D-manno-Heptose 1-phosphate => ADP-D-glycero-beta-D-manno-heptose. ATP + D-glycero-beta-D-manno-Heptose 1-phosphate <=> Diphosphate + ADP-D-glycero-beta-D-manno-heptose (R05644, EC 2.7.7.70). Catalysed by D-glycero-beta-D-manno-heptose 1-phosphate adenylyltransferase: rfaE2 (D3Y59_13815).
5) ADP-D-glycero-beta-D-manno-heptose <=> ADP-L-glycero-beta-D-manno-heptose (R05176, EC 5.1.3.20). Catalysed by ADP-L-glycero-D-manno-heptose 6-epimerase: rfaD (D3Y59_01055).

[Reaction sequence 2]
1) D-Ribulose 5-phosphate => D-Arabinose 5-phosphate. D-Arabinose 5-phosphate <=> D-Ribulose 5-phosphate (R01530, EC 5.3.1.13). Catalysed by arabinose-5-phosphate isomerase: D3Y59_17025.
2) D-Arabinose 5-phosphate => 3-Deoxy-D-manno-octulosonate 8-phosphate. 3-Deoxy-D-manno-octulosonate 8-phosphate + Orthophosphate <=> Phosphoenolpyruvate + D-Arabinose 5-phosphate + H2O (R03254, EC 2.5.1.55). Catalysed by 2-dehydro-3-deoxyphosphooctonate aldolase (KDO 8-P synthase): D3Y59_00600.
3) 3-Deoxy-D-manno-octulosonate 8-phosphate => 3-Deoxy-D-manno-octulosonate. 3-Deoxy-D-manno-octulosonate 8-phosphate + H2O <=> 3-Deoxy-D-manno-octulosonate + Orthophosphate (R03350, EC 3.1.3.45). Catalysed by 3-deoxy-D-manno-octulosonate 8-phosphate phosphatase (KDO 8-P phosphatase): D3Y59_10420.
4) 3-Deoxy-D-manno-octulosonate => CMP-3-deoxy-D-manno-octulosonate. CTP + 3-Deoxy-D-manno-octulosonate <=> Diphosphate + CMP-3-deoxy-D-manno-octulosonate (R03351, EC 2.7.7.38). Catalysed by 3-deoxy-manno-octulosonate cytidylyltransferase (CMP-KDO synthetase): kdsB (D3Y59_03275).

[Reaction sequence 3]
1) D-Glucose 1-phosphate => dTDP-glucose. dTTP + D-Glucose 1-phosphate <=> Diphosphate + dTDP-glucose (R02328, EC 2.7.7.24). Catalysed by glucose-1-phosphate thymidylyltransferase: D3Y59_10760, rfbA (D3Y59_14155), D3Y59_14670.
2) dTDP-glucose => dTDP-4-oxo-6-deoxy-D-glucose. dTDP-glucose <=> dTDP-4-oxo-6-deoxy-D-glucose + H2O (R06513, EC 4.2.1.46). Catalysed by dTDP-glucose 4,6-dehydratase: D3Y59_09145, rfbB (D3Y59_14145).
3) dTDP-4-oxo-6-deoxy-D-glucose <=> dTDP-4-dehydro-beta-L-rhamnose (R06514, EC 5.1.3.13). Catalysed by dTDP-4-dehydrorhamnose 3,5-epimerase: rfbC (D3Y59_07370), rfbC (D3Y59_11200).
4) dTDP-4-dehydro-beta-L-rhamnose => dTDP-L-rhamnose. dTDP-L-rhamnose + NADP+ <=> dTDP-4-dehydro-beta-L-rhamnose + NADPH + H+ (R02777, EC 1.1.1.133). Catalysed by dTDP-4-dehydrorhamnose reductase: D3Y59_16920.

[Reaction sequence 4]
1) UDP-N-acetyl-alpha-D-glucosamine => UDP-N-acetyl-2-amino-2-deoxy-D-glucuronate. UDP-N-acetyl-alpha-D-glucosamine + 2 NAD+ + H2O <=> UDP-N-acetyl-2-amino-2-deoxy-D-glucuronate + 2 NADH + 2 H+ (R00421, EC 1.1.1.136). Catalysed by UDP-N-acetyl-D-glucosamine/UDP-N-acetyl-D-galactosamine dehydrogenase: D3Y59_14135.
2) UDP-N-acetyl-2-amino-2-deoxy-D-glucuronate <=> UDP-N-acetyl-D-galactosaminuronic acid (R08706, EC 5.1.3.45). Catalysed by UDP-N-acetylglucosamine/UDP-N-acetyl-alpha-D-glucosaminouronate 4-epimerase: D3Y59_14150.
3) From the substrate of step 1: UDP-N-acetyl-alpha-D-glucosamine <=> UDP-N-acetyl-D-galactosamine (R00418, EC 5.1.3.7). Catalysed by UDP-N-acetylglucosamine/UDP-N-acetyl-alpha-D-glucosaminouronate 4-epimerase: D3Y59_14150.
4) UDP-N-acetyl-D-galactosamine => UDP-N-acetyl-D-galactosaminuronic acid. UDP-N-acetyl-D-galactosamine + 2 NAD+ + H2O <=> UDP-N-acetyl-D-galactosaminuronic acid + 2 NADH + 2 H+ (R06894, EC 1.1.1.-). Catalysed by UDP-N-acetyl-D-glucosamine/UDP-N-acetyl-D-galactosamine dehydrogenase: D3Y59_14135.

[Reaction sequence 5]
1) alpha-D-Galactose => alpha-D-Galactose 1-phosphate. ATP + alpha-D-Galactose <=> ADP + alpha-D-Galactose 1-phosphate (R01092, EC 2.7.1.6). Catalysed by galactokinase: galK (D3Y59_12635).
2) alpha-D-Galactose 1-phosphate => UDP-alpha-D-galactose. UDP-glucose + alpha-D-Galactose 1-phosphate <=> D-Glucose 1-phosphate + UDP-alpha-D-galactose (R00955, EC 2.7.7.12). Catalysed by UDPglucose--hexose-1-phosphate uridylyltransferase: D3Y59_12630.

[Reaction sequence 6]
1) GDP-mannose => GDP-4-dehydro-6-deoxy-D-mannose. GDP-mannose <=> GDP-4-dehydro-6-deoxy-D-mannose + H2O (R00888, EC 4.2.1.47). Catalysed by GDPmannose 4,6-dehydratase: gmd (D3Y59_07320).
2) GDP-4-dehydro-6-deoxy-D-mannose => GDP-L-fucose. GDP-L-fucose + NADP+ <=> GDP-4-dehydro-6-deoxy-D-mannose + NADPH + H+ (R05692, EC 1.1.1.271). Catalysed by GDP-L-fucose synthase: D3Y59_07325.

[Reaction sequence 7]
1) UDP-glucose => UDP-glucuronate. UDP-glucose + H2O + 2 NAD+ <=> UDP-glucuronate + 2 NADH + 2 H+ (R00286, EC 1.1.1.22). Catalysed by UDPglucose 6-dehydrogenase: D3Y59_07340, D3Y59_09150.
2) UDP-glucuronate <=> UDP-D-galacturonate (R01385, EC 5.1.3.6). Catalysed by UDP-glucuronate 4-epimerase: D3Y59_04375.

[Reaction sequence 8]
1) UDP-glucose <=> UDP-alpha-D-galactose (R00291, EC 5.1.3.2). Catalysed by UDP-glucose 4-epimerase: galE (D3Y59_14140).
2) UDP-alpha-D-galactose <=> UDP-alpha-D-galactofuranose (R00505, EC 5.4.99.9). Catalysed by UDP-galactopyranose mutase: glf (D3Y59_16370).

[Reaction sequence 9 (genes listed for only part of it)]
1) D-Fructose 6-phosphate => D-Glucosamine 6-phosphate. L-Glutamine + D-Fructose 6-phosphate <=> L-Glutamate + D-Glucosamine 6-phosphate (R00768, EC 2.6.1.16). Catalysed by glutamine---fructose-6-phosphate transaminase (isomerizing): glmS (D3Y59_13785).
2) D-Glucosamine 6-phosphate => alpha-D-Glucosamine 1-phosphate. Reaction R02060. No gene is listed for this step.
3) alpha-D-Glucosamine 1-phosphate => N-Acetyl-alpha-D-glucosamine 1-phosphate. Reaction R05332. No gene is listed for this step.
4) N-Acetyl-alpha-D-glucosamine 1-phosphate => UDP-N-acetyl-alpha-D-glucosamine. Reaction R00416. No gene is listed for this step.
5) UDP-N-acetyl-alpha-D-glucosamine => UDP-N-acetyl-3-(1-carboxyvinyl)-D-glucosamine. Phosphoenolpyruvate + UDP-N-acetyl-alpha-D-glucosamine <=> UDP-N-acetyl-3-(1-carboxyvinyl)-D-glucosamine + Orthophosphate (R00660, EC 2.5.1.7). Catalysed by UDP-N-acetylglucosamine 1-carboxyvinyltransferase: murA (D3Y59_05915).
6) UDP-N-acetyl-3-(1-carboxyvinyl)-D-glucosamine => UDP-N-acetylmuramate. UDP-N-acetylmuramate + NAD+ <=> UDP-N-acetyl-3-(1-carboxyvinyl)-D-glucosamine + NADH + H+ (R03191, EC 1.3.1.98). Catalysed by UDP-N-acetylmuramate dehydrogenase: D3Y59_03315. Alternatively: UDP-N-acetylmuramate + NADP+ <=> UDP-N-acetyl-3-(1-carboxyvinyl)-D-glucosamine + NADPH + H+ (R03192, EC 1.3.1.98). Catalysed by UDP-N-acetylmuramate dehydrogenase: D3Y59_03315.

[Reaction sequence 10 (genes listed for only part of it)]
1) UDP-N-acetyl-alpha-D-glucosamine => UDP-N-acetyl-2-amino-2-deoxy-D-glucuronate. Reaction R00421 (D3Y59_14135), as in step 1 of reaction sequence 4.
2) UDP-N-acetyl-2-amino-2-deoxy-D-glucuronate => UDP-2-acetamido-2-deoxy-alpha-D-ribo-hex-3-uluronate. UDP-N-acetyl-2-amino-2-deoxy-D-glucuronate + NAD+ <=> UDP-2-acetamido-2-deoxy-alpha-D-ribo-hex-3-uluronate + NADH + H+ (R10140, EC 1.1.1.335). Catalysed by UDP-N-acetyl-2-amino-2-deoxyglucuronate dehydrogenase: D3Y59_06270.
3) UDP-2-acetamido-2-deoxy-alpha-D-ribo-hex-3-uluronate => UDP-2-acetamido-3-amino-2,3-dideoxy-alpha-D-glucuronate. UDP-2-acetamido-2-deoxy-alpha-D-ribo-hex-3-uluronate + L-Glutamate <=> UDP-2-acetamido-3-amino-2,3-dideoxy-alpha-D-glucuronate + 2-Oxoglutarate (R10141, EC 2.6.1.98). Catalysed by UDP-2-acetamido-2-deoxy-ribo-hexuluronate aminotransferase: D3Y59_06280.
4) UDP-2-acetamido-3-amino-2,3-dideoxy-alpha-D-glucuronate => UDP-2,3-diacetamido-2,3-dideoxy-alpha-D-glucuronate. Acetyl-CoA + UDP-2-acetamido-3-amino-2,3-dideoxy-alpha-D-glucuronate <=> CoA + UDP-2,3-diacetamido-2,3-dideoxy-alpha-D-glucuronate (R10100, EC 2.3.1.201). Catalysed by UDP-2-acetamido-3-amino-2,3-dideoxy-glucuronate N-acetyltransferase: D3Y59_14130.
5) UDP-2,3-diacetamido-2,3-dideoxy-alpha-D-glucuronate => UDP-2,3-diacetamido-2,3-dideoxy-alpha-D-mannuronate. Reaction R09600. No gene is listed for this step.

[Reaction sequence 11 (genes listed for only part of it)]
1) D-Fructose 6-phosphate <=> D-Mannose 6-phosphate. Reaction R00772. No gene is listed for this step.
2) D-Mannose 6-phosphate <=> D-Mannose 1-phosphate (R01818, EC 5.4.2.8). Catalysed by phosphomannomutase: glmM (D3Y59_15275).
3) D-Mannose 1-phosphate => GDP-mannose. GTP + D-Mannose 1-phosphate <=> Diphosphate + GDP-mannose (R00885, EC 2.7.7.13). Catalysed by mannose-1-phosphate guanylyltransferase: D3Y59_17030.
4) GDP-mannose => GDP-4-dehydro-6-deoxy-D-mannose. Reaction R00888 (gmd), as in step 1 of reaction sequence 6.
5) GDP-4-dehydro-6-deoxy-D-mannose => GDP-4-amino-4,6-dideoxy-alpha-D-mannose. Reaction R10460. No gene is listed for this step.

[Reaction sequence 12 (genes listed for only part of it)]
1) Sedoheptulose 7-phosphate <=> D-glycero-alpha-D-manno-Heptose 7-phosphate (R09769, EC 5.3.1.28). Catalysed by D-sedoheptulose 7-phosphate isomerase: D3Y59_15670.
2) D-glycero-alpha-D-manno-Heptose 7-phosphate => D-glycero-alpha-D-manno-Heptose 1,7-bisphosphate. Reaction R09770. No gene is listed for this step.
3) D-glycero-alpha-D-manno-Heptose 1,7-bisphosphate => D-glycero-alpha-D-manno-Heptose 1-phosphate. D-glycero-alpha-D-manno-Heptose 1,7-bisphosphate + H2O <=> D-glycero-alpha-D-manno-Heptose 1-phosphate + Orthophosphate (R09771, EC 3.1.3.83). Catalysed by D-glycero-D-manno-heptose 1,7-bisphosphate phosphatase: D3Y59_01220.
4) D-glycero-alpha-D-manno-Heptose 1-phosphate => GDP-D-glycero-alpha-D-manno-heptose. Reaction R09772. No gene is listed for this step.

[Further reactions]
  UDP-N-acetyl-alpha-D-glucosamine => UDP-2-acetamido-2,6-dideoxy-beta-L-arabino-hexos-4-ulose. UDP-N-acetyl-alpha-D-glucosamine <=> UDP-2-acetamido-2,6-dideoxy-beta-L-arabino-hexos-4-ulose + H2O (R09697, EC 4.2.1.115). Catalysed by UDP-N-acetylglucosamine 4,6-dehydratase: pseB (D3Y59_06195).
  D-Glucose 1-phosphate => CDP-glucose. CTP + D-Glucose 1-phosphate <=> Diphosphate + CDP-glucose (R00956, EC 2.7.7.33). Catalysed by glucose-1-phosphate cytidylyltransferase: rfbF (D3Y59_07375).
  1,6-Anhydro-N-acetyl-beta-muramate => N-Acetylmuramic acid 6-phosphate. ATP + 1,6-Anhydro-N-acetyl-beta-muramate + H2O <=> ADP + N-Acetylmuramic acid 6-phosphate (R12755, EC 2.7.1.170). Catalysed by anhydro-N-acetylmuramic acid kinase: D3Y59_16310.
  dTDP-4-oxo-6-deoxy-D-glucose => dTDP-4-amino-4,6-dideoxy-D-galactose. dTDP-4-amino-4,6-dideoxy-D-galactose + 2-Oxoglutarate <=> dTDP-4-oxo-6-deoxy-D-glucose + L-Glutamate (R04438, EC 2.6.1.59). Catalysed by dTDP-4-amino-4,6-dideoxygalactose transaminase: D3Y59_09065.
  alpha-D-Glucose 6-phosphate => D-Glucose 1-phosphate. D-Glucose 1-phosphate <=> alpha-D-Glucose 6-phosphate (R00959, EC 5.4.2.2). Catalysed by phosphoglucomutase: D3Y59_01935.
  UDP-glucuronate => UDP-D-xylose. UDP-glucuronate <=> UDP-D-xylose + CO2 (R01384, EC 4.1.1.35). Catalysed by UDP-glucuronate decarboxylase: D3Y59_07345.
  alpha-D-Glucose 6-phosphate <=> D-Fructose 6-phosphate (R13199, EC 5.3.1.9). Catalysed by glucose-6-phosphate isomerase: D3Y59_11305.
  UDP-L-arabinose <=> UDP-L-arabinofuranose (R09009, EC 5.4.99.9). Catalysed by UDP-galactopyranose mutase: glf.
  D-Fructose => D-Fructose 6-phosphate. ATP + D-Fructose <=> ADP + D-Fructose 6-phosphate (R00760, EC 2.7.1.4). Catalysed by fructokinase: D3Y59_11540.

Name of this pathway: Biosynthesis of nucleotide sugars - Hymenobacter oligotrophus
KEGG pathway hyh01250
Class: Pathway map

[Modules complete in this genome]
  CMP-KDO biosynthesis, ribulose-5P => CMP-KDO (M00063)
  ADP-LDmanHep biosynthesis, sedoheptulose-7P => ADP-LDmanHep (M00064)
  UDP-Gal biosynthesis, Gal => UDP-Gal (M00554)
  dTDP-L-Rha biosynthesis, Glc-1P => dTDP-L-Rha (M00793)
  GDP-L-Fuc biosynthesis, GDP-Man => GDP-L-Fuc (M01016)
  UDP-GalNAcA biosynthesis, UDP-GlcNAc => UDP-GalNAcA (M01036)
  UDP-GlcA/GalA biosynthesis, UDP-Glc => UDP-GlcA => UDP-GalA (M00999)
  UDP-Galf biosynthesis, UDP-Glc => UDP-Galf (M01004)
